PHAs Metabolism in an organism or community that the file does not name
Subsystem of SRR9206484.asm1 (Gibbons-Lab/2021_microbiome_course_data), a genome-scale metabolic model of an organism or community that the file does not name. It holds 95 reactions and 3 genes.
The model file names no subsystems; reactions are grouped by the subsystem or pathway that their identifiers have in BiGG, VMH, KEGG or MetaCyc, so a group may be only a fragment of its pathway.

reaction | equation | compartment | EC | gene rule | PMID
3 Hydroxyacyl ACPCoA Transacylase | (R)-3-Hydroxyoctanoyl-[acyl-carrier protein] + CoA <=> Acyl carrier protein + (R)-Hydroxyoctanoyl-CoA | cytosol | - | - | -
3 hydroxyacyl Coa dehydratase   3R  3 hydroxyoctanoyl CoA | (R)-Hydroxyoctanoyl-CoA <=> H2O + Trans-Oct-2-enoyl-CoA | cytosol | - | k141_122_34 | -
R hydroxy acyl CoA thioesterase  C80 | (R)-Hydroxyoctanoyl-CoA + H2O => 3 hydroxyoctanoic acid + CoA + H+ | cytosol | - | - | -
R 3 Hydroxyacid Acyl CoA Synthetase  C80 | 3 hydroxyoctanoic acid + ATP + CoA => (R)-Hydroxyoctanoyl-CoA + AMP + Diphosphate | cytosol | - | k141_89_16 | -
3R  3 Hydroxyacyl CoANADP oxidoreductase | 3-Oxooctanoyl-CoA + H+ + NADPH <=> (R)-Hydroxyoctanoyl-CoA + NADP+ | cytosol | 1.1.1.36 | k141_92_42 | -
R 3 Hydroxyacid Acyl CoA Synthetase  C40 | ATP + (R)-3-Hydroxybutanoate + CoA => (R)-3-Hydroxybutyryl-CoA + AMP + Diphosphate | cytosol | - | k141_89_16 | -
3R  3 Hydroxyacyl CoANADP oxidoreductase | 3-Oxodecanoyl-CoA + H+ + NADPH <=> (R)-Hydroxydecanoyl-CoA + NADP+ | cytosol | 1.1.1.36 | k141_92_42 | -
3 hydroxyacyl Coa dehydratase   3R  3 hydroxydecanoyl CoA | (R)-Hydroxydecanoyl-CoA <=> Trans-Dec-2-enoyl-CoA + H2O | cytosol | - | k141_122_34 | -
R hydroxy acyl CoA thioesterase  C100 | (R)-Hydroxydecanoyl-CoA + H2O => 3 hydroxydecanoic acid + CoA + H+ | cytosol | - | - | -
R 3 Hydroxyacid Acyl CoA Synthetase  C100 | 3 hydroxydecanoic acid + ATP + CoA => (R)-Hydroxydecanoyl-CoA + AMP + Diphosphate | cytosol | - | k141_89_16 | -
3R  3 Hydroxyacyl CoANADP oxidoreductase | 3 oxo 4Z decenoyl CoA + H+ + NADPH <=> 3 Hydroxy 4Z decenoyl CoA + NADP+ | cytosol | - | k141_92_42 | -
3 hydroxyacyl Coa dehydratase   R  3 hydroxy  4Z  decenyl CoA | 3 Hydroxy 4Z decenoyl CoA <=> 2 trans 4 cis decadienoyl CoA + H2O | cytosol | - | k141_122_34 | -
R hydroxy phenyl acyl CoA thioesterase  C101 | 3 Hydroxy 4Z decenoyl CoA + H2O => 3 Hydroxy 4Z decenic acid + CoA + H+ | cytosol | - | - | -
R 3 Hydroxyacid Acyl CoA Synthetase  C101 | 3 Hydroxy 4Z decenic acid + ATP + CoA => 3 Hydroxy 4Z decenoyl CoA + AMP + Diphosphate | cytosol | - | k141_89_16 | -
R  Hydroxyacyl CoANADP oxidoreductase | 3-Oxododecanoyl-CoA + H+ + NADPH <=> (R)-3-Hydroxydodecanoyl-CoA + NADP+ | cytosol | - | k141_92_42 | -
3 hydroxyacyl Coa dehydratase   3R  3 hydroxydodecanoyl CoA | (R)-3-Hydroxydodecanoyl-CoA <=> Trans-Dodec-2-enoyl-CoA + H2O | cytosol | - | k141_122_34 | -
R hydroxy acyl CoA thioesterase  C120 | (R)-3-Hydroxydodecanoyl-CoA + H2O => 3 Hydroxydodecanoic acid + CoA + H+ | cytosol | - | - | -
R 3 Hydroxyacid Acyl CoA Synthetase  C120 | 3 Hydroxydodecanoic acid + ATP + CoA => (R)-3-Hydroxydodecanoyl-CoA + AMP + Diphosphate | cytosol | - | k141_89_16 | -
R  Hydroxyacyl CoANADP oxidoreductase | 3 oxo 5Z dodedecenyl CoA + H+ + NADPH <=> (R)-Hydroxydodecanoyl-5-en-CoA + NADP+ | cytosol | - | k141_92_42 | -
3 hydroxyacyl Coa dehydratase   3R  3 hydroxy  5Z  dodedecenyl CoA | (R)-Hydroxydodecanoyl-5-en-CoA <=> Trans cis dodedeca 2 5 dienoyl CoA + H2O | cytosol | - | k141_122_34 | -
R hydroxy acyl CoA thioesterase  C121 | (R)-Hydroxydodecanoyl-5-en-CoA + H2O => 3 Hydroxydodecanoic 5 en acid + CoA + H+ | cytosol | - | - | -
R 3 Hydroxyacid Acyl CoA Synthetase  C121 | 3 Hydroxydodecanoic 5 en acid + ATP + CoA => (R)-Hydroxydodecanoyl-5-en-CoA + AMP + Diphosphate | cytosol | - | k141_89_16 | -
R  Hydroxyacyl CoANADP oxidoreductase | 3 oxo 6Z dodedecenyl CoA + H+ + NADPH <=> 3 hydroxy 6Z dodedecenyl CoA + NADP+ | cytosol | - | k141_92_42 | -
3 hydroxyacyl Coa dehydratase   R  3 hydroxy  6Z  dodedecenyl CoA | 3 hydroxy 6Z dodedecenyl CoA <=> Trans cis dodedec 2 6 dienoyl CoA + H2O | cytosol | - | k141_122_34 | -
R hydroxy acyl CoA thioesterase  C121d6 | 3 hydroxy 6Z dodedecenyl CoA + H2O => 3 Hydroxydodecanoic 6 en acid + CoA + H+ | cytosol | - | - | -
R 3 Hydroxyacid Acyl CoA Synthetase  C121d6 | 3 Hydroxydodecanoic 6 en acid + ATP + CoA => 3 hydroxy 6Z dodedecenyl CoA + AMP + Diphosphate | cytosol | - | k141_89_16 | -
3R  3 Hydroxyacyl CoANADP oxidoreductase | 3-Oxotetradecanoyl-CoA + H+ + NADPH <=> (R)-3-hydroxytetradecanoyl-coa + NADP+ | cytosol | 1.1.1.36 | k141_92_42 | -
3 hydroxyacyl Coa dehydratase   3R  3 hydroxytetradecanoyl CoA | (R)-3-hydroxytetradecanoyl-coa <=> H2O + Trans-Tetradec-2-enoyl-CoA | cytosol | - | k141_122_34 | -
R hydroxy acyl CoA thioesterase  C140 | (R)-3-hydroxytetradecanoyl-coa + H2O => 3 Hydroxytetradecanoic acid + CoA + H+ | cytosol | - | - | -
R 3 Hydroxyacid Acyl CoA Synthetase  C140 | 3 Hydroxytetradecanoic acid + ATP + CoA => (R)-3-hydroxytetradecanoyl-coa + AMP + Diphosphate | cytosol | - | k141_89_16 | -
R  Hydroxyacyl CoANADP oxidoreductase | 3 oxo 5Z tetradecenyl CoA + H+ + NADPH <=> 3 hydroxy 5Z tetradecenyl CoA + NADP+ | cytosol | - | k141_92_42 | -
3 hydroxyacyl Coa dehydratase   3R  3 hydroxy  5Z  tetradecenyl CoA | 3 hydroxy 5Z tetradecenyl CoA <=> H2O + Trans cis tetradeca 2 5 dienoyl CoA | cytosol | - | k141_122_34 | -
R hydroxy acyl CoA thioesterase  C141 | 3 hydroxy 5Z tetradecenyl CoA + H2O => 3 hydroxy 5Z tetradecenic acid + CoA + H+ | cytosol | - | - | -
R 3 Hydroxyacid Acyl CoA Synthetase  C141 | 3 hydroxy 5Z tetradecenic acid + ATP + CoA => 3 hydroxy 5Z tetradecenyl CoA + AMP + Diphosphate | cytosol | - | k141_89_16 | -
R  Hydroxyacyl CoANADP oxidoreductase | 3 oxo 7Z tetradecenyl CoA + H+ + NADPH <=> (R)-3-hydroxy-cis-myristol-7-eoyl-CoA + NADP+ | cytosol | - | k141_92_42 | -
3 hydroxyacyl Coa dehydratase   3R  3 hydroxy  7Z  tetradecenyl CoA | (R)-3-hydroxy-cis-myristol-7-eoyl-CoA <=> H2O + Trans cis tetradeca 2 7 dienoyl CoA | cytosol | - | k141_122_34 | -
R hydroxy acyl CoA thioesterase  C141 | (R)-3-hydroxy-cis-myristol-7-eoyl-CoA + H2O => 3 hydroxy cis myristol 7 en + CoA + H+ | cytosol | - | - | -
R 3 Hydroxyacid Acyl CoA Synthetase  C141 | 3 hydroxy cis myristol 7 en + ATP + CoA => (R)-3-hydroxy-cis-myristol-7-eoyl-CoA + AMP + Diphosphate | cytosol | - | k141_89_16 | -
R  Hydroxyacyl CoANADP oxidoreductase | 3 oxo 5Z 8Z tetradec dienyl CoA + H+ + NADPH <=> 3 hydroxy 5Z 8Z tetradecedienyl CoA + NADP+ | cytosol | - | k141_92_42 | -
3 hydroxyacyl Coa dehydratase   3R  3 hydroxy 5Z 8Z  tetradecedienyl CoA | 3 hydroxy 5Z 8Z tetradecedienyl CoA <=> H2O + Trans cis cis tetradec 2 5 8 trienoyl CoA | cytosol | - | k141_122_34 | -
R hydroxy acyl CoA thioesterase  C142 | 3 hydroxy 5Z 8Z tetradecedienyl CoA + H2O => 3 hydroxy 5Z 8Z tetradecedienic acid + CoA + H+ | cytosol | - | - | -
R 3 Hydroxyacid Acyl CoA Synthetase  C142 | 3 hydroxy 5Z 8Z tetradecedienic acid + ATP + CoA => 3 hydroxy 5Z 8Z tetradecedienyl CoA + AMP + Diphosphate | cytosol | - | k141_89_16 | -
3R  3 Hydroxyacyl CoANADP oxidoreductase | 3-Oxohexanoyl-CoA + H+ + NADPH <=> (R)-Hydroxyhexanoyl-CoA + NADP+ | cytosol | 1.1.1.36 | k141_92_42 | -
3 hydroxyacyl Coa dehydratase   3R  3 hydroxyhexanoyl CoA | (R)-Hydroxyhexanoyl-CoA <=> H2O + Trans-Hex-2-enoyl-CoA | cytosol | - | k141_122_34 | -
R hydroxy acyl CoA thioesterase  C60 | (R)-Hydroxyhexanoyl-CoA + H2O => 3 hydroxyhexanoic acid + CoA + H+ | cytosol | - | - | -
R 3 Hydroxyacid Acyl CoA Synthetase  C60 | 3 hydroxyhexanoic acid + ATP + CoA => (R)-Hydroxyhexanoyl-CoA + AMP + Diphosphate | cytosol | - | k141_89_16 | -
3R  3 Hydroxyacyl CoANADP oxidoreductase | 3 oxoheptanoyl CoA + H+ + NADPH <=> 3 Hydroxyheptanoyl CoA + NADP+ | cytosol | - | k141_92_42 | -
3 hydroxyacyl Coa dehydratase   3R  3 hydroxyheptanoyl CoA | 3 Hydroxyheptanoyl CoA <=> H2O + Hep 2 enoyl CoA | cytosol | - | k141_122_34 | -
R hydroxy acyl CoA thioesterase  C70 | 3 Hydroxyheptanoyl CoA + H2O => 3 hydroxyheptanoic acid + CoA + H+ | cytosol | - | - | -
R 3 Hydroxyacid Acyl CoA Synthetase  C70 | 3 hydroxyheptanoic acid + ATP + CoA => 3 Hydroxyheptanoyl CoA + AMP + Diphosphate | cytosol | - | k141_89_16 | -
3R  3 Hydroxyacyl CoANADP oxidoreductase | 3 Oxononanoyl CoA + H+ + NADPH <=> 3 Hydroxynonanoyl CoA + NADP+ | cytosol | - | k141_92_42 | -
3 hydroxyacyl Coa dehydratase   3R  3 hydroxynonanoyl CoA | 3 Hydroxynonanoyl CoA <=> H2O + Nona 2 enoyl CoA | cytosol | - | k141_122_34 | -
R hydroxy acyl CoA thioesterase  C90 | 3 Hydroxynonanoyl CoA + H2O => 3 hydroxynonanoic acid + CoA + H+ | cytosol | - | - | -
R 3 Hydroxyacid Acyl CoA Synthetase  C90 | 3 hydroxynonanoic acid + ATP + CoA => 3 Hydroxynonanoyl CoA + AMP + Diphosphate | cytosol | - | k141_89_16 | -
R  Hydroxyacyl CoANADP oxidoreductase | 3 Oxophenyldecanoyl CoA + H+ + NADPH <=> 3 Hydroxyphenyldecanoyl CoA + NADP+ | cytosol | - | k141_92_42 | -
3 hydroxyacyl Coa dehydratase   3R  3 hydroxyphenyldecanoyl CoA | 3 Hydroxyphenyldecanoyl CoA <=> H2O + Phenyl deca 2 enoyl CoA | cytosol | - | k141_122_34 | -
R hydroxy phenyl acyl CoA thioesterase  Phenyl C100 | 3 Hydroxyphenyldecanoyl CoA + H2O => 3 Hydroxy 10 phenyldecanoic acid + CoA + H+ | cytosol | - | - | -
R 3 Hydroxyacid Acyl CoA Synthetase  Phenyl C100 | 3 Hydroxy 10 phenyldecanoic acid + ATP + CoA => 3 Hydroxyphenyldecanoyl CoA + AMP + Diphosphate | cytosol | - | k141_89_16 | -
R  Hydroxyacyl CoANADP oxidoreductase | 3 Oxophenylbutanoyl CoA + H+ + NADPH <=> 3 Hydroxyphenylbutanoyl CoA + NADP+ | cytosol | - | k141_92_42 | -
3 hydroxyacyl Coa dehydratase   3R  3 hydroxyphenylbutanoyl CoA | 3 Hydroxyphenylbutanoyl CoA <=> H2O + 4 Phenyl but 2 enoyl CoA | cytosol | - | k141_122_34 | -
R hydroxy phenyl acyl CoA thioesterase  Phenyl C40 | 3 Hydroxyphenylbutanoyl CoA + H2O => 3 Hydroxyphenylbutanoic acid + CoA + H+ | cytosol | - | - | -
R 3 Hydroxyacid Acyl CoA Synthetase  Phenyl C40 | 3 Hydroxyphenylbutanoic acid + ATP + CoA => 3 Hydroxyphenylbutanoyl CoA + AMP + Diphosphate | cytosol | - | k141_89_16 | -
R  Hydroxyacyl CoANADP oxidoreductase | 3 Oxophenylpentanoyl CoA + H+ + NADPH <=> 3 Hydroxyphenylpentanoyl CoA + NADP+ | cytosol | - | k141_92_42 | -
3 hydroxyacyl Coa dehydratase   3R  3 hydroxyphenylpentanoyl CoA | 3 Hydroxyphenylpentanoyl CoA <=> H2O + Phenyl pent 2 enoyl CoA | cytosol | - | k141_122_34 | -
R hydroxy phenyl acyl CoA thioesterase  Phenyl C50 | 3 Hydroxyphenylpentanoyl CoA + H2O => 3 Hydroxy 5 phenylpentanoic acic + CoA + H+ | cytosol | - | - | -
R 3 Hydroxyacid Acyl CoA Synthetase  Phenyl C50 | 3 Hydroxy 5 phenylpentanoic acic + ATP + CoA => 3 Hydroxyphenylpentanoyl CoA + AMP + Diphosphate | cytosol | - | k141_89_16 | -
R  Hydroxyacyl CoANADP oxidoreductase | 3 Oxophenylhexanoyl CoA + H+ + NADPH <=> 3 Hydroxyphenylhexanoyl CoA + NADP+ | cytosol | - | k141_92_42 | -
3 hydroxyacyl Coa dehydratase   3R  3 hydroxyphenylhexanoyl CoA | 3 Hydroxyphenylhexanoyl CoA <=> H2O + Phenyl hexa 2 enoyl CoA | cytosol | - | k141_122_34 | -
R hydroxy phenyl acyl CoA thioesterase  Phenyl C60 | 3 Hydroxyphenylhexanoyl CoA + H2O => 3 Hydroxy 6 phenylhexanoic acid + CoA + H+ | cytosol | - | - | -
R 3 Hydroxyacid Acyl CoA Synthetase  Phenyl C60 | 3 Hydroxy 6 phenylhexanoic acid + ATP + CoA => 3 Hydroxyphenylhexanoyl CoA + AMP + Diphosphate | cytosol | - | k141_89_16 | -
R  Hydroxyacyl CoANADP oxidoreductase | 3 Oxophenylheptanoyl CoA + H+ + NADPH <=> 3 Hydroxyphenylheptanoyl CoA + NADP+ | cytosol | - | k141_92_42 | -
3 hydroxyacyl Coa dehydratase   3R  3 hydroxyphenylheptanoyl CoA | 3 Hydroxyphenylheptanoyl CoA <=> H2O + Phenyl hepta 2 enoyl CoA | cytosol | - | k141_122_34 | -
R hydroxy phenyl acyl CoA thioesterase  Phenyl C70 | 3 Hydroxyphenylheptanoyl CoA + H2O => 3 Hydroxy 7 phenylheptanoic acid + CoA + H+ | cytosol | - | - | -
R 3 Hydroxyacid Acyl CoA Synthetase  Phenyl C70 | 3 Hydroxy 7 phenylheptanoic acid + ATP + CoA => 3 Hydroxyphenylheptanoyl CoA + AMP + Diphosphate | cytosol | - | k141_89_16 | -
R  Hydroxyacyl CoANADP oxidoreductase | 3 Oxophenyloctanoyl CoA + H+ + NADPH <=> 3 Hydroxyphenyloctanoyl CoA + NADP+ | cytosol | - | k141_92_42 | -
3 hydroxyacyl Coa dehydratase   3R  3 hydroxyphenyloctanoyl CoA | 3 Hydroxyphenyloctanoyl CoA <=> H2O + Phenyl octa 2 enoyl CoA | cytosol | - | k141_122_34 | -
R hydroxy phenyl acyl CoA thioesterase  Phenyl C80 | 3 Hydroxyphenyloctanoyl CoA + H2O => 3 Hydroxy 8 phenyloctanoic acid + CoA + H+ | cytosol | - | - | -
R 3 Hydroxyacid Acyl CoA Synthetase  Phenyl C80 | 3 Hydroxy 8 phenyloctanoic acid + ATP + CoA => 3 Hydroxyphenyloctanoyl CoA + AMP + Diphosphate | cytosol | - | k141_89_16 | -
R  Hydroxyacyl CoANADP oxidoreductase | 3 Oxophenylnonanoyl CoA + H+ + NADPH <=> 3 Hydroxyphenylnonanoyl CoA + NADP+ | cytosol | - | k141_92_42 | -
3 hydroxyacyl Coa dehydratase   3R  3 hydroxyphenylnonanoyl CoA | 3 Hydroxyphenylnonanoyl CoA <=> H2O + Phenyl nona 2 enoyl CoA | cytosol | - | k141_122_34 | -
R hydroxy phenyl acyl CoA thioesterase  Phenyl C90 | 3 Hydroxyphenylnonanoyl CoA + H2O => 3 Hydroxy 9 phenylnonanoic acid + CoA + H+ | cytosol | - | - | -
R 3 Hydroxyacid Acyl CoA Synthetase  Phenyl C90 | 3 Hydroxy 9 phenylnonanoic acid + ATP + CoA => 3 Hydroxyphenylnonanoyl CoA + AMP + Diphosphate | cytosol | - | k141_89_16 | -
R  Hydroxyacyl CoANADP oxidoreductase | 3 Oxo 6 acetylthiohexanoyl CoA + H+ + NADPH <=> 3 Hydroxy 6 acetylthiohexanoyl CoA + NADP+ | cytosol | - | k141_92_42 | -
3 hydroxyacyl Coa dehydratase   3R  3 hydroxy 6 acetylthiohexanoyl CoA | 3 Hydroxy 6 acetylthiohexanoyl CoA <=> 6 acetylthiohex 2 enoyl CoA + H2O | cytosol | - | k141_122_34 | -
R hydroxy acetylthio acyl CoA thioesterase  Acetylthio C60 | 3 Hydroxy 6 acetylthiohexanoyl CoA + H2O => 3 Hydroxy 6acetylthiohexanoic acid + CoA + H+ | cytosol | - | - | -
R 3 Hydroxyacid Acyl CoA Synthetase  Acetylthio C60 | 3 Hydroxy 6acetylthiohexanoic acid + ATP + CoA => 3 Hydroxy 6 acetylthiohexanoyl CoA + AMP + Diphosphate | cytosol | - | k141_89_16 | -
R 3 Hydroxyacid Acyl CoA Synthetase  C160 | 3 Hydroxyhexadecanoic acid + ATP + CoA => 3 Hydroxyhexadecanoyl CoA + AMP + Diphosphate | cytosol | - | k141_89_16 | -
3 hydroxyacyl Coa dehydratase   3R  3 hydroxyhexadecanoyl CoA | 3 Hydroxyhexadecanoyl CoA <=> H2O + Trans-Hexadec-2-enoyl-CoA | cytosol | - | k141_122_34 | -
R hydroxy acyl CoA thioesterase  C160 | 3 Hydroxyhexadecanoyl CoA + H2O => 3 Hydroxyhexadecanoic acid + CoA + H+ | cytosol | - | - | -
R 3 Hydroxyacid Acyl CoA Synthetase  C50 | 3 Hydroxypentanoic acid + ATP + CoA => 3 Hydroxpypentoyl CoA + AMP + Diphosphate | cytosol | - | k141_89_16 | -
3 hydroxyacyl Coa dehydratase   3R  3 hydroxypentanoyl CoA | 3 Hydroxpypentoyl CoA <=> H2O + Pent-2-enoyl-CoA | cytosol | - | k141_122_34 | -
R hydroxy acyl CoA thioesterase  C50 | 3 Hydroxpypentoyl CoA + H2O => 3 Hydroxypentanoic acid + CoA + H+ | cytosol | - | - | -
R 3 Hydroxyacid Acyl CoA Synthetase  Acetylthio C40 | 3 Hydroxy 4 acetylthiobutanoic acid + ATP + CoA => 3 Hydroxy 4 acetylthiobutanyl CoA + AMP + Diphosphate | cytosol | - | k141_89_16 | -
3 hydroxyacyl Coa dehydratase   3R  3 hydroxy 4 acetylthiobutanoyl CoA | 3 Hydroxy 4 acetylthiobutanyl CoA <=> 4 acetylthiobut 2 enoyl CoA + H2O | cytosol | - | k141_122_34 | -
R hydroxy acetylthio acyl CoA thioesterase  Acetylthio C40 | 3 Hydroxy 4 acetylthiobutanyl CoA + H2O => 3 Hydroxy 4 acetylthiobutanoic acid + CoA + H+ | cytosol | - | - | -